One subsystem of Generated from BioCyc Pathway/Genome Database (SystemsBioinformatics/pub-data), a genome-scale metabolic model of Pseudomonas putida KT2440: 3 reactions and 2 genes.

reaction | equation | compartment | EC | gene rule | PMID
6.2.1.34-RXN | ferulate + coenzyme A + ATP -> feruloyl-CoA + AMP + diphosphate | CCO-CYTOSOL | 6.2.1.34 | PP_3356 | -
4.2.1.101-RXN | feruloyl-CoA + H2O -> 4-hydroxy-3-methoxyphenyl-beta-hydroxypropanoyl-CoA | CCO-CYTOSOL | 4.2.1.101 | PP_3358 | -
4.1.2.41-RXN | 4-hydroxy-3-methoxyphenyl-beta-hydroxypropanoyl-CoA -> vanillin + acetyl-CoA | CCO-CYTOSOL | 4.1.2.41 | PP_3358 | -

Genes: PP_3358, PP_3356

Subsystem: ferulate degradation